One subsystem of Generic genome-scale metabolic model of Homo sapiens (QuantitativeBiology/ai-hackathon-humangem), a genome-scale metabolic model of Homo sapiens: 59 reactions and 38 genes.

reaction | equation | compartment | EC | gene rule | PMID
linoleoyl-CoA,ferrocytochrome b5:oxygen oxidoreductase (6,7 cis-dehydrogenating) | H+ + linoleoyl-CoA + NADPH + O2 => gamma-linolenoyl-CoA + 2 H2O + NADP+ | cytosol | 1.14.19.3 | FADS2 or FADS1 or FADS3 | -
very-long-chain 3-oxoacyl-CoA synthase (gamma-linolenoyl-CoA) | gamma-linolenoyl-CoA + H+ + malonyl-CoA => 3-oxo-dihomo-gamma-linolenoyl-CoA + CO2 + CoA | cytosol | 2.3.1.199 | ELOVL5 or ELOVL1 or ELOVL4 or ELOVL3 or ELOVL7 or ELOVL6 or ELOVL2 | 10970790, 10970790
3-oxo-dihomo-gamma-linolenoyl-CoA reduction | 3-oxo-dihomo-gamma-linolenoyl-CoA + H+ + NADPH => 3(S)-hydroxy-dihomo-gamma-linolenoyl-CoA + NADP+ | cytosol | - | - | -
3(S)-hydroxy-dihomo-gamma... to trans-2-cis,cis,cis-8,11,14... conversion | 3(S)-hydroxy-dihomo-gamma-linolenoyl-CoA => H2O + trans-2-cis,cis,cis-8,11,14-eicosatetraenoyl-CoA | cytosol | - | - | -
very-long-chain enoyl-CoA reductase | H+ + NADPH + trans-2-cis,cis,cis-8,11,14-eicosatetraenoyl-CoA => dihomo-gamma-linolenoyl-CoA + NADP+ | cytosol | 1.3.1.93 | TECR or TECRL | 10970790, 10970790
fatty acid desaturase (dihomo-gamma-linolenoyl-CoA) | dihomo-gamma-linolenoyl-CoA + H+ + NADPH + O2 => arachidonoyl-CoA + 2 H2O + NADP+ | cytosol | 1.14.19.- | FADS2 or FADS1 or FADS3 | -
very-long-chain 3-oxoacyl-CoA synthase (arachidonyl-CoA) | arachidonoyl-CoA + H+ + malonyl-CoA => 3-oxo-docosa-7,10,13,16-all-cis-tetraenoyl-CoA + CO2 + CoA | cytosol | 2.3.1.199 | ELOVL5 or ELOVL1 or ELOVL4 or ELOVL3 or ELOVL7 or ELOVL6 or ELOVL2 | 10970790, 10970790
hydroxysteroid 17-beta dehydrogenase | 3-oxo-docosa-7,10,13,16-all-cis-tetraenoyl-CoA + H+ + NADPH => 3(S)-hydroxy-docosa-7,10,13,16-all-cis-tetraenoyl-CoA + NADP+ | cytosol | 1.1.1.330 | HSD17B12 | 10970790, 10970790
very-long-chain (3R)-3-hydroxyacyl-CoA dehydratase | 3(S)-hydroxy-docosa-7,10,13,16-all-cis-tetraenoyl-CoA => (2E,7Z,10Z,13Z,16Z)-docosapentaenoyl-CoA + H2O | cytosol | 4.2.1.134 | HACD3 or HIGD2A or HACD1 or HACD4 or HACD2 | 10970790, 10970790
(2E,7Z,10Z,13Z,16Z)-docosapentaenoyl-CoA reduction | (2E,7Z,10Z,13Z,16Z)-docosapentaenoyl-CoA + H+ + NADPH => (7Z,10Z,13Z,16Z)-docosatetraenoyl-CoA + NADP+ | cytosol | - | - | -
(7Z,10Z,13Z,16Z)-docosatetraenoyl-CoA hydroxylation | (7Z,10Z,13Z,16Z)-docosatetraenoyl-CoA + H+ + NADPH + O2 => (4Z,7Z,10Z,13Z,16Z)-docosapentaenoyl-CoA + 2 H2O + NADP+ | cytosol | - | - | -
very-long-chain 3-oxoacyl-CoA synthase ((7Z,10Z,13Z,16Z)-docosatetraenoyl-CoA) | (7Z,10Z,13Z,16Z)-docosatetraenoyl-CoA + H+ + malonyl-CoA => 3-oxo-tetracosa-9,12,15,18-all-cis-tetraenoyl-CoA + CO2 + CoA | cytosol | 2.3.1.199 | ELOVL5 or ELOVL1 or ELOVL4 or ELOVL3 or ELOVL7 or ELOVL6 or ELOVL2 | -
hydroxysteroid 17-beta dehydrogenase | 3-oxo-tetracosa-9,12,15,18-all-cis-tetraenoyl-CoA + H+ + NADPH => 3(S)-hydroxy-tetracosa-12,15,18,21-all-cis-tetraenoyl-CoA + NADP+ | cytosol | 1.1.1.330 | HSD17B12 | 10970790, 10970790
very-long-chain (3R)-3-hydroxyacyl-CoA dehydratase | 3(S)-hydroxy-tetracosa-12,15,18,21-all-cis-tetraenoyl-CoA => 2-trans-9,12,15,18-all-cis-tetracosapentaenoyl-CoA + H2O | cytosol | 4.2.1.134 | HACD3 or HIGD2A or HACD1 or HACD4 or HACD2 | 10970790, 10970790
very-long-chain enoyl-CoA reductase | 2-trans-9,12,15,18-all-cis-tetracosapentaenoyl-CoA + H+ + NADPH => (9Z,12Z,15Z,18Z)-tetracosatetraenoyl-CoA + NADP+ | cytosol | 1.3.1.93 | TECR or TECRL | 10970790, 10970790, 10970790
(9Z,12Z,15Z,18Z)-tetracosatetraenoyl-CoA hydroxylation | (9Z,12Z,15Z,18Z)-tetracosatetraenoyl-CoA + H+ + NADPH + O2 => (6Z,9Z,12Z,15Z,18Z)-tetracosapentaenoyl-CoA + 2 H2O + NADP+ | cytosol | - | - | -
very-long-chain 3-oxoacyl-CoA synthase (dihomo-gamma-linolenoyl-CoA) | dihomo-gamma-linolenoyl-CoA + H+ + malonyl-CoA => 3-oxo-docosa-cis,cis,cis-10,13,16-trienoyl-CoA + CO2 + CoA | cytosol | 2.3.1.199 | ELOVL5 or ELOVL1 or ELOVL4 or ELOVL3 or ELOVL7 or ELOVL6 or ELOVL2 | 10970790, 10970790
hydroxysteroid 17-beta dehydrogenase | 3-oxo-docosa-cis,cis,cis-10,13,16-trienoyl-CoA + H+ + NADPH => 3(S)-hydroxy-10,13,16-all-cis-docosatrienoyl-CoA + NADP+ | cytosol | 1.1.1.330 | HSD17B12 | 10970790, 10970790
very-long-chain (3R)-3-hydroxyacyl-CoA dehydratase | 3(S)-hydroxy-10,13,16-all-cis-docosatrienoyl-CoA => H2O + trans,cis,cis,cis-2,10,13,16-docosatetraenoyl-CoA | cytosol | 4.2.1.134 | HACD3 or HIGD2A or HACD1 or HACD4 or HACD2 | 10970790, 10970790
very-long-chain enoyl-CoA reductase | H+ + NADPH + trans,cis,cis,cis-2,10,13,16-docosatetraenoyl-CoA => 10,13,16-docosatrienoyl-CoA + NADP+ | cytosol | 1.3.1.93 | TECR or TECRL | 10970790, 10970790
acyl-CoA oxidase ((6Z,9Z,12Z,15Z,18Z)-tetracosapentaenoyl-CoA) | (6Z,9Z,12Z,15Z,18Z)-tetracosapentaenoyl-CoA + FAD => FADH2 + trans-2-all-cis-6,9,12,15,18-tetracosahexaenoyl-CoA | peroxisome | 1.3.3.6 | ACOX3 or ACOX1 | 11734209, 11734209
enoyl-CoA hydratase (trans-2-all-cis-6,9,12,15,18-tetracosahexaenoyl-CoA) | H2O + trans-2-all-cis-6,9,12,15,18-tetracosahexaenoyl-CoA => 3(S)-hydroxy-tetracosa-6,9,12,15,18-all-cis-pentaenoyl-CoA | peroxisome | 4.2.1.17 | HADHA and EHHADH and ECI1 and ECI2 | 11734209, 11734209
3-hydroxyacyl-CoA dehydrogenase (3(S)-hydroxy-tetracosa...) | 3(S)-hydroxy-tetracosa-6,9,12,15,18-all-cis-pentaenoyl-CoA + NAD+ => 3-oxo-all-cis-6,9,12,15,18-tetracosapentaenoyl-CoA + H+ + NADH | peroxisome | 1.1.1.35, 1.1.1.211 | ACAA1 and EHHADH and HSD17B4 | 11734209, 11734209
(4Z,7Z,10Z,13Z,16Z)-docosapentaenoyl-CoA:acetyl-CoA C-acyltransferase | 3-oxo-all-cis-6,9,12,15,18-tetracosapentaenoyl-CoA + CoA => (4Z,7Z,10Z,13Z,16Z)-docosapentaenoyl-CoA + acetyl-CoA | peroxisome | 2.3.1.16 | ACAA1 and MYO5B | 11734209, 11734209
acetyl-CoA C-acyltransferase ((4Z,7Z,10Z)-hexadecatrienoyl-CoA) | (4Z,7Z,10Z)-hexadecatrienoyl-CoA + acetyl-CoA <=> 3-oxo-(6Z,9Z,12Z)-octadecatrienoyl-CoA + CoA | peroxisome | 2.3.1.16 | ACAA1 and MYO5B | 10407780, 7775433
3-hydroxyacyl-CoA dehydrogenase (3(S)-hydroxy-(6Z,9Z,12Z)-octadecatrienoyl-CoA) | 3(S)-hydroxy-(6Z,9Z,12Z)-octadecatrienoyl-CoA + NAD+ <=> 3-oxo-(6Z,9Z,12Z)-octadecatrienoyl-CoA + H+ + NADH | peroxisome | 1.1.1.35, 1.1.1.211 | ACAA1 and EHHADH and HSD17B4 | 10407780, 7775433
very-long-chain 3-oxoacyl-CoA synthase (linoleoyl-CoA) | H+ + linoleoyl-CoA + malonyl-CoA => 3-oxoeicosa-cis,cis-11,14-dienoyl-CoA + CO2 + CoA | cytosol | 2.3.1.199 | ELOVL5 or ELOVL1 or ELOVL4 or ELOVL3 or ELOVL7 or ELOVL6 or ELOVL2 | 10970790, 10970790
hydroxysteroid 17-beta dehydrogenase (3-oxoeicosa-cis,cis-11,14-dienoyl-CoA) | 3-oxoeicosa-cis,cis-11,14-dienoyl-CoA + H+ + NADPH => (3S)-hydroxy-eicosa-cis,cis-11,14-dienoyl-CoA + NADP+ | cytosol | 1.1.1.330 | HSD17B12 | 10970790, 10970790
very-long-chain (3R)-3-hydroxyacyl-CoA dehydratase | (3S)-hydroxy-eicosa-cis,cis-11,14-dienoyl-CoA => H2O + trans,cis,cis-2,11,14-eicosatrienoyl-CoA | cytosol | 4.2.1.134 | HACD3 or HIGD2A or HACD1 or HACD4 or HACD2 | 10970790, 10970790
very-long-chain enoyl-CoA reductase (trans,cis,cis-2,11,14-eicosatrienoyl-CoA) | H+ + NADPH + trans,cis,cis-2,11,14-eicosatrienoyl-CoA => (11Z,14Z)-eicosadienoyl-CoA + NADP+ | cytosol | 1.3.1.93 | TECR or TECRL | 10970790, 10970790
very-long-chain 3-oxoacyl-CoA synthase ((11Z,14Z)-eicosadienoyl-CoA) | (11Z,14Z)-eicosadienoyl-CoA + H+ + malonyl-CoA => 3-oxodocasa-cis,cis-13,16-dienoyl-CoA + CO2 + CoA | cytosol | 2.3.1.199 | ELOVL5 or ELOVL1 or ELOVL4 or ELOVL3 or ELOVL7 or ELOVL6 or ELOVL2 | 10970790, 10970790
hydroxysteroid 17-beta dehydrogenase (3-oxodocasa-cis,cis-13,16-dienoyl-CoA) | 3-oxodocasa-cis,cis-13,16-dienoyl-CoA + H+ + NADPH => (3S)-hydroxy-docasa-cis,cis-13,16-dienoyl-CoA + NADP+ | cytosol | 1.1.1.330 | HSD17B12 | 10970790, 10970790
very-long-chain (3R)-3-hydroxyacyl-CoA dehydratase | (3S)-hydroxy-docasa-cis,cis-13,16-dienoyl-CoA => H2O + trans,cis,cis-2,13,16-docasatrienoyl-CoA | cytosol | 4.2.1.134 | HACD3 or HIGD2A or HACD1 or HACD4 or HACD2 | 10970790, 10970790
very-long-chain enoyl-CoA reductase (trans,cis,cis-2,13,16-docasatrienoyl-CoA) | H+ + NADPH + trans,cis,cis-2,13,16-docasatrienoyl-CoA => (13Z,16Z)-docosadienoyl-CoA + NADP+ | cytosol | 1.3.1.93 | TECR or TECRL | 10970790, 10970790
medium-chain acyl-CoA dehydrogenase (arachidonyl-CoA) | arachidonoyl-CoA + FAD => 2-trans-cis,cis,cis,cis-4,8,11,14-eicosapentaenoyl-CoA + FADH2 | mitochondria | 1.3.8.7, 1.3.8.8, 1.3.8.9, 1.3.99.- | ACADVL or ACADL or ACADM or ACAD9 | 10407780, 7775433
enoyl-CoA delta isomerase | 2-trans-cis,cis,cis,cis-4,8,11,14-eicosapentaenoyl-CoA => trans-3-cis-5,8,11,14-eicosapentaenoyl-CoA | mitochondria | 5.3.3.8 | ECI1 or ECI2 | 7775433, 10407780, 7775433, 10407780
2,4-dienoyl-CoA reductase | 2-trans-cis,cis,cis,cis-4,8,11,14-eicosapentaenoyl-CoA + H+ + NADPH => NADP+ + trans-3-cis-8,11,14-eicosatetraenoyl-CoA | mitochondria | 1.3.1.34 | DECR1 | 10407780, 7775433
Delta(3)-Delta(2)-enoyl-CoA isomerase (trans-3-cis-8,11,14-eicosatetraenoyl-CoA) | trans-3-cis-8,11,14-eicosatetraenoyl-CoA => trans-2-cis,cis,cis-8,11,14-eicosatetraenoyl-CoA | mitochondria | 5.3.3.8, 5.3.3.- | ECH1 or ECI1 or ECI2 | 10407780, 7775433
hydroxyacyl-CoA dehydrogenase trifunctional multienzyme complex | H2O + trans-2-cis,cis,cis-8,11,14-eicosatetraenoyl-CoA => 3(S)-hydroxy-dihomo-gamma-linolenoyl-CoA | mitochondria | 4.2.1.17 | HADHA | 7775433, 10407780, 10970790, 10970790
3-hydroxyacyl-CoA dehydrogenase (3(S)-hydroxy-dihomo-gamma-linolenoyl-CoA) | 3(S)-hydroxy-dihomo-gamma-linolenoyl-CoA + NAD+ => 3-oxo-dihomo-gamma-linolenoyl-CoA + H+ + NADH | mitochondria | 1.1.1.35, 1.1.1.211 | HSD17B10 and HADHA and HADH | 7775433, 10407780, 10970790, 10970790
medium-chain acyl-CoA dehydrogenase (dihomo-gamma-linolenoyl-CoA) | dihomo-gamma-linolenoyl-CoA + FAD => FADH2 + trans-2-cis,cis,cis-8,11,14-eicosatetraenoyl-CoA | mitochondria | 1.3.8.7, 1.3.8.8, 1.3.8.9, 1.3.99.- | ACADVL or ACADL or ACADM or ACAD9 | -
medium-chain acyl-CoA dehydrogenase (gamma-linolenoyl-CoA) | FAD + gamma-linolenoyl-CoA => (2E,6Z,9Z,12Z)-octadecatetraenoyl-CoA + FADH2 | mitochondria | 1.3.8.7, 1.3.8.8, 1.3.8.9, 1.3.99.- | ACADVL or ACADL or ACADM or ACAD9 | 10407780, 7775433
hydroxyacyl-CoA dehydrogenase trifunctional multienzyme complex | (2E,6Z,9Z,12Z)-octadecatetraenoyl-CoA + H2O => 3(S)-hydroxy-(6Z,9Z,12Z)-octadecatrienoyl-CoA | mitochondria | 4.2.1.17 | HADHA | 10407780, 7775433
3-hydroxyacyl-CoA dehydrogenase (3(S)-hydroxy-(6Z,9Z,12Z)-octadecatrienoyl-CoA) | 3(S)-hydroxy-(6Z,9Z,12Z)-octadecatrienoyl-CoA + NAD+ <=> 3-oxo-(6Z,9Z,12Z)-octadecatrienoyl-CoA + H+ + NADH | mitochondria | 1.1.1.35, 1.1.1.211 | HSD17B10 and HADHA and HADH | 10407780, 7775433
acetyl-CoA C-acyltransferase ((4Z,7Z,10Z)-hexadecatrienoyl-CoA) | (4Z,7Z,10Z)-hexadecatrienoyl-CoA + acetyl-CoA <=> 3-oxo-(6Z,9Z,12Z)-octadecatrienoyl-CoA + CoA | mitochondria | 2.3.1.16, 1.1.1.211 | HADHA and HADHB and ACAA2 | 10407780, 7775433
medium-chain acyl-CoA dehydrogenase ((4Z,7Z,10Z)-hexadecatrienoyl-CoA) | (4Z,7Z,10Z)-hexadecatrienoyl-CoA + O2 => (2E,4Z,7Z,10Z)-hexadecatetraenoyl-CoA + H2O2 | mitochondria | 1.3.8.7, 1.3.8.8, 1.3.8.9, 1.3.99.- | ACADVL or ACADL or ACADM or ACAD9 | 10407780, 7775433
2,4-dienoyl-CoA reductase ((2E,4Z,7Z,10Z)-hexadecatetraenoyl-CoA) | (2E,4Z,7Z,10Z)-hexadecatetraenoyl-CoA + H+ + NADPH <=> (3Z,7Z,10Z)-hexadecatrienoyl-CoA + NADP+ | mitochondria | 1.3.1.34 | DECR1 | 10407780, 7775433
Delta(3)-Delta(2)-enoyl-CoA isomerase ((3Z,7Z,10Z)-hexadecatrienoyl-CoA) | (3Z,7Z,10Z)-hexadecatrienoyl-CoA => trans,cis,cis-2,7,10-hexadecatrienoyl-CoA | mitochondria | 5.3.3.8 | ECI1 or ECI2 | 10407780, 7775433
acyl-CoA oxidase (arachidonyl-CoA) | arachidonoyl-CoA + FAD => 2-trans-cis,cis,cis,cis-4,8,11,14-eicosapentaenoyl-CoA + FADH2 | peroxisome | 1.3.3.6 | ACOX3 or ACOX1 | 10407780, 7775433
Delta(3)-Delta(2)-enoyl-CoA isomerase | 2-trans-cis,cis,cis,cis-4,8,11,14-eicosapentaenoyl-CoA => trans-3-cis-5,8,11,14-eicosapentaenoyl-CoA | peroxisome | 5.3.3.8 | HADHA and EHHADH and ECI1 and ECI2 | 7775433, 10407780, 7775433, 10407780
2,4-dienoyl-CoA reductase | 2-trans-cis,cis,cis,cis-4,8,11,14-eicosapentaenoyl-CoA + H+ + NADPH => NADP+ + trans-3-cis-8,11,14-eicosatetraenoyl-CoA | peroxisome | 1.3.1.34 | DECR2 | 10407780, 7775433
Delta(3)-Delta(2)-enoyl-CoA isomerase (trans-3-cis-8,11,14-eicosatetraenoyl-CoA) | trans-3-cis-8,11,14-eicosatetraenoyl-CoA => trans-2-cis,cis,cis-8,11,14-eicosatetraenoyl-CoA | peroxisome | 5.3.3.8 | HADHA and EHHADH and ECI1 and ECI2 | 10407780, 7775433
enoyl-CoA hydratase (trans-2-cis,cis,cis-8,11,14-eicosatetraenoyl-CoA) | H2O + trans-2-cis,cis,cis-8,11,14-eicosatetraenoyl-CoA => 3(S)-hydroxy-dihomo-gamma-linolenoyl-CoA | peroxisome | 4.2.1.17 | HADHA and EHHADH and ECI1 and ECI2 | 7775433, 10407780, 10970790, 10970790
3-hydroxyacyl-CoA dehydrogenase (3(S)-hydroxy-dihomo-gamma-linolenoyl-CoA) | 3(S)-hydroxy-dihomo-gamma-linolenoyl-CoA + NAD+ => 3-oxo-dihomo-gamma-linolenoyl-CoA + H+ + NADH | peroxisome | 1.1.1.35, 1.1.1.211 | ACAA1 and EHHADH and HSD17B4 | 7775433, 10407780, 10970790, 10970790
acyl-CoA oxidase (gamma-linolenoyl-CoA) | FAD + gamma-linolenoyl-CoA => (2E,6Z,9Z,12Z)-octadecatetraenoyl-CoA + FADH2 | peroxisome | 1.3.3.6 | ACOX3 or ACOX1 | 10407780, 7775433
enoyl-CoA hydratase ((2E,6Z,9Z,12Z)-octadecatetraenoyl-CoA) | (2E,6Z,9Z,12Z)-octadecatetraenoyl-CoA + H2O => 3(S)-hydroxy-(6Z,9Z,12Z)-octadecatrienoyl-CoA | peroxisome | 4.2.1.17 | HADHA and EHHADH and ECI1 and ECI2 | 10407780, 7775433
acyl-CoA oxidase ((4Z,7Z,10Z)-hexadecatrienoyl-CoA) | (4Z,7Z,10Z)-hexadecatrienoyl-CoA + FAD => (2E,4Z,7Z,10Z)-hexadecatetraenoyl-CoA + FADH2 | peroxisome | 1.3.3.6 | ACOX3 or ACOX1 | 10407780, 7775433
2,4-dienoyl-CoA reductase ((2E,4Z,7Z,10Z)-hexadecatetraenoyl-CoA) | (2E,4Z,7Z,10Z)-hexadecatetraenoyl-CoA + H+ + NADPH <=> (3Z,7Z,10Z)-hexadecatrienoyl-CoA + NADP+ | peroxisome | 1.3.1.34 | DECR2 | 10407780, 7775433
Delta(3)-Delta(2)-enoyl-CoA isomerase ((3Z,7Z,10Z)-hexadecatrienoyl-CoA) | (3Z,7Z,10Z)-hexadecatrienoyl-CoA => trans,cis,cis-2,7,10-hexadecatrienoyl-CoA | peroxisome | 5.3.3.8 | HADHA and EHHADH and ECI1 and ECI2 | 10407780, 7775433

Subsystem: Omega-6 fatty acid metabolism